De Novo Triacylglycerol Biosynthesis TG(18:3(6Z,9Z,12Z)/20:5(5Z,8Z,11Z,14Z,17Z)/24:0) (SMP0075774, PW076790)

Organism: Bos taurus
Category: Metabolic

Reactions and transport
1. NADH + Dihydroxyacetone phosphate + Hydrogen Ion => NAD + Glycerol 3-phosphate; enzyme: Glycerol-3-phosphate dehydrogenase [NAD(+)], cytoplasmic (GPD1)
2. gamma-Linolenoyl-CoA + Glycerol 3-phosphate => Coenzyme A + LPA(18:3(6Z,9Z,12Z)/0:0); enzyme: Dihydroxyacetone phosphate acyltransferase (GNPAT)
3. Transport: LPA(18:3(6Z,9Z,12Z)/0:0) [Mitochondrial Outer Membrane] => LPA(18:3(6Z,9Z,12Z)/0:0) [Endoplasmic Reticulum Membrane]
4. Eicosapentaenoyl-CoA + LPA(18:3(6Z,9Z,12Z)/0:0) => Coenzyme A + PA(18:3(6Z,9Z,12Z)/20:5(5Z,8Z,11Z,14Z,17Z)); enzyme: 1-acyl-sn-glycerol-3-phosphate acyltransferase alpha (AGPAT1)
5. Water + PA(18:3(6Z,9Z,12Z)/20:5(5Z,8Z,11Z,14Z,17Z)) => Phosphate + DG(18:3(6Z,9Z,12Z)/20:5(5Z,8Z,11Z,14Z,17Z)/0:0); enzyme: Lipin 1 (LPIN1)
6. Tetracosanoyl-CoA + DG(18:3(6Z,9Z,12Z)/20:5(5Z,8Z,11Z,14Z,17Z)/0:0) => Coenzyme A + TG(18:3(6Z,9Z,12Z)/20:5(5Z,8Z,11Z,14Z,17Z)/24:0); enzyme: Diacylglycerol O-acyltransferase 1 (DGAT1)

Linked pathways
Glycolysis via Dihydroxyacetone phosphate

Proteins
Glycerol-3-phosphate dehydrogenase [NAD(+)], cytoplasmic (GPD1, Q5EA88); Dihydroxyacetone phosphate acyltransferase (GNPAT, A4IF87); Lipin 1 (LPIN1, E1BPE8); Diacylglycerol O-acyltransferase 1 (DGAT1, Q8MK44); 1-acyl-sn-glycerol-3-phosphate acyltransferase alpha (AGPAT1, Q95JH2)

Metabolites
Coenzyme A; DG(18:3(6Z,9Z,12Z)/20:5(5Z,8Z,11Z,14Z,17Z)/0:0); Dihydroxyacetone phosphate; Eicosapentaenoyl-CoA; Glycerol 3-phosphate; Hydrogen Ion; LPA(18:3(6Z,9Z,12Z)/0:0); NAD; NADH; PA(18:3(6Z,9Z,12Z)/20:5(5Z,8Z,11Z,14Z,17Z)); Phosphate; TG(18:3(6Z,9Z,12Z)/20:5(5Z,8Z,11Z,14Z,17Z)/24:0); Tetracosanoyl-CoA; Water; gamma-Linolenoyl-CoA

Summary
A triglyceride (TG, triacylglycerol, TAG, or triacylglyceride) is an ester derived from glycerol and three fatty acids. Triglycerides are the main constituents of body fat in humans and other animals, as well as vegetable fat. They are also present in the blood to enable the bidirectional transference of adipose fat and blood glucose from the liver, and are a major component of human skin oils (Wikipedia). De novo biosynthesis of triglycerides is also known as the phosphatidic acid pathway, and it is mainly associated with the liver and adipose tissue. All membrane-localized enzymes are coloured dark green in the image. First, dihydroxyacetone phosphate (or glycerone phosphate) from glycolysis is used by the cytosolic enzyme glycerol-3-phosphate dehydrogenase [NAD(+)] to synthesize sn-glycerol 3-phosphate. Second, the mitochondrial outer membrane enzyme glycerol-3-phosphate acyltransferase esterifies an acyl-group to the sn-1 position of sn-glycerol 3-phosphate to form 1-acyl-sn-glycerol 3-phosphate (lysophosphatidic acid or LPA). The next three steps are localized to the endoplasmic reticulum membrane. The enzyme 1-acyl-sn-glycerol-3-phosphate acyltransferase converts LPA into phosphatidic acid (1,2-diacyl-sn-glycerol 3-phosphate) by esterifying an acyl-group to the sn-2 position of the glycerol backbone. Next, magnesium-dependent phosphatidate phosphatase catalyzes the conversion of phosphatidic acid into diacylglycerol. Last, the enzyme diacylglycerol O-acyltransferase synthesizes triacylglycerol from diacylglycerol and a fatty acyl-CoA.